Porphyrin and chlorophyll metabolism in Gardnerella vaginalis
Subsystem of 2702.456 (emmamglass/bacterialvaginosis_interactions), a genome-scale metabolic model of Gardnerella vaginalis. It holds 7 reactions and 9 genes.
The model file names no subsystems; reactions are grouped by the subsystem or pathway that their identifiers have in BiGG, VMH, KEGG or MetaCyc, so a group may be only a fragment of its pathway.
The model names genes by KEGG entries, such as pth:PTH_0951. These are probably homologs, not this organism's own genes.

1. S-Adenosyl-L-Methionine:Cobalt-Precorrin-5B (C1)-Methyltransferase, EC 2.1.1.195
   S-Adenosyl-L-methionine + Cobalt-precorrin 5B <-> S-Adenosyl-homocysteine + Cobalt-precorrin 6 + H+  (cytosol)
   Genes: pth:PTH_0951 or fpra:CG447_11805

2. Uroporphyrinogen Methyltransferase, EC 2.1.1.107
   UroporphyrinogenIII + 2 S-Adenosyl-L-methionine <-> Precorrin 2 + 2 S-Adenosyl-homocysteine + H+  (cytosol)
   Genes: clg:Calag_1153

3. adenosylcobyric acid synthase (glutamine-hydrolysing), EC 6.3.5.10
   Adenosyl cobyrinate diamide + 4 H2O + 4 ATP + 4 L-Glutamine <-> Adenosylcobyric acid + 4 ADP + 4 Phosphate + 4 L-Glutamate + 4 H+  (cytosol)
   Genes: dho:Dia5BBH33_09520

4. Magnesium-protoporphyrin IX chelatase, EC 6.6.1.1
   Mg + Protoporphyrin + H2O + ATP <-> Mg-protoporphyrin IX + ADP + Phosphate + 3 H+  (cytosol)
   Genes: mka:MK0192 or cij:WG74_05010

5. (S)-4-Amino-5-oxopentanoate 4,5-aminomutase, EC 5.4.3.8
   L-Glutamate1-semialdehyde <-> 5-Aminolevulinate  (cytosol)
   Genes: ckp:ckrop_1905

6. Anaerobic Cobalt Chelatase, EC 4.99.1.3
   Co2+ + Sirohydrochlorin <-> Cobalt-precorrin 2 + 2 H+  (cytosol)
   Genes: kal:KALB_1452

7. Coproporphyrinogen-Iii:S-Adenosyl-L-Methionine Oxidoreductase(Decarboxylating), EC 1.3.98.3, 1.3.99.22
   CoproporphyrinogenIII + 2 S-Adenosyl-L-methionine <-> ProtoporphyrinogenIX + 2 5'-Deoxyadenosine + 2 CO2 + 2 L-Methionine  (cytosol)
   Genes: dfo:Dform_00671